Gut microbiome atlas model msp_0921: Starch and sucrose metabolism
Organism: Ruminococcus sp. UBA1828 (metagenomic species pangenome msp_0921)
10 reactions.
The model file names no subsystems; reactions are grouped by the subsystem or pathway that their identifiers have in BiGG, VMH, KEGG or MetaCyc, so a group may be only a fragment of its pathway.

- H2O + CELB -> 2 beta-D-Glucose in the cytosol. beta-D-Glucoside glucohydrolase (EC 3.2.1.21), no gene assigned.
- H2O + Maltose -> 2 D-Glucose in the cytosol. alpha-D-Glucoside glucohydrolase (EC 3.2.1.20), no gene assigned.
- Maltose + Amylotriose <-> D-Glucose + Maltotetraose in the cytosol. Amylomaltase (maltotriose) (EC 2.4.1.25), no gene assigned.
- Maltose + Maltotetraose <-> D-Glucose + Maltopentaose in the cytosol. Amylomaltase (maltotetraose) (EC 2.4.1.25), no gene assigned.
- Maltose + Maltopentaose <-> D-Glucose + Maltohexaose in the cytosol. Amylomaltase (maltopentaose) (EC 2.4.1.25), no gene assigned.
- H2O + CELB -> 2 D-Glucose in the cytosol. 1,4-beta-D-Glucan glucohydrolase (EC 3.2.1.74, 3.2.1.21), no gene assigned.
- beta-D-Glucose 1-phosphate <-> beta-D-Glucose 6-phosphate in the cytosol. beta-D-Glucose 1-phosphate 1,6-phosphomutase (EC 5.4.2.6), no gene assigned.
- Phosphate + H+ + Starch <-> Glucose-1-phosphate + Amylose in the cytosol. 1,4-alpha-D-Glucan:orthophosphate alpha-D-glucosyltransferase (EC 2.4.1.1), no gene assigned.
- ATP + Glucose-1-phosphate <-> PPi + ADPglucose in the cytosol. ATP:alpha-D-glucose-1-phosphate adenyltransferase (EC 2.7.7.27), no gene assigned.
- H2O + D-Glucoside -> D-Glucose + ROH in the cytosol. D-Glucoside glucohydrolase (EC 3.2.1.21), no gene assigned.